Drug metabolism - cytochrome P450 in Gardnerella sp. KA00735
Subsystem of 1973156.3 (emmamglass/bacterialvaginosis_interactions), a genome-scale metabolic model of Gardnerella sp. KA00735. It holds 3 reactions and 1 gene.
The model file names no subsystems; reactions are grouped by the subsystem or pathway that their identifiers have in BiGG, VMH, KEGG or MetaCyc, so a group may be only a fragment of its pathway.
The model names genes by KEGG entries, such as gvg:HMPREF0421_20841. These are probably homologs, not this organism's own genes.

1. 2-phenyl-1,3-propanediol monocarbamate:NAD+ oxidoreductase, EC 1.1.1.1
   2-Phenyl-1,3-propanediol monocarbamate + NAD ⇌ 3-Carbamoyl-2-phenylpropionaldehyde + NADH + H+  (cytosol)
   Genes: gvg:HMPREF0421_20841

2. 4-hydroxy-5-phenyltetrahydro-1,3-oxazin-2-one:NAD+ oxidoreductase, EC 1.1.1.1
   4-Hydroxy-5-phenyltetrahydro-1,3-oxazin-2-one + NAD → 5-Phenyl-1,3-oxazinane-2,4-dione + NADH + H+  (cytosol)
   Genes: gvg:HMPREF0421_20841

3. alcophosphamide:NAD+ oxidoreductase, EC 1.1.1.1
   Aldophosphamide + NADH + H+ ⇌ Alcophosphamide + NAD  (cytosol)
   Genes: gvg:HMPREF0421_20841